# Peptidoglycan biosynthesis - Staphylococcus aureus subsp. aureus CN1 (CA-MRSA)
KEGG pathway saun00550
Organism: Staphylococcus aureus subsp. aureus CN1 (CA-MRSA) (Prokaryotes > Bacteria > Bacilli > Staphylococcus)
The steps and any description are KEGG's general ones. This genome's genes are matched to them by orthology.
Class: Metabolism > Glycan biosynthesis and metabolism

Reactions:
- UDP-N-acetyl-alpha-D-glucosamine => UDP-N-acetyl-3-(1-carboxyvinyl)-D-glucosamine. Phosphoenolpyruvate + UDP-N-acetyl-alpha-D-glucosamine <=> UDP-N-acetyl-3-(1-carboxyvinyl)-D-glucosamine + Orthophosphate (R00660, EC 2.5.1.7). Catalysed by UDP-N-acetylglucosamine 1-carboxyvinyltransferase: SAKOR_02067, SAKOR_02091.
- UDP-N-acetyl-3-(1-carboxyvinyl)-D-glucosamine => UDP-N-acetylmuramate. UDP-N-acetylmuramate + NAD+ <=> UDP-N-acetyl-3-(1-carboxyvinyl)-D-glucosamine + NADH + H+ (R03191, EC 1.3.1.98). Catalysed by UDP-N-acetylmuramate dehydrogenase: SAKOR_00740.
- UDP-N-acetylmuramate => UDP-N-acetylmuramoyl-L-alanine. ATP + UDP-N-acetylmuramate + L-Alanine <=> ADP + Orthophosphate + UDP-N-acetylmuramoyl-L-alanine (R03193, EC 6.3.2.8). Catalysed by UDP-N-acetylmuramate--alanine ligase: SAKOR_01681.
- UDP-N-acetylmuramoyl-L-alanine => UDP-N-acetylmuramoyl-L-alanyl-D-glutamate. ATP + UDP-N-acetylmuramoyl-L-alanine + D-Glutamate <=> ADP + Orthophosphate + UDP-N-acetylmuramoyl-L-alanyl-D-glutamate (R02783, EC 6.3.2.9). Catalysed by UDP-N-acetylmuramoylalanine--D-glutamate ligase: SAKOR_01109.
- UDP-N-acetylmuramoyl-L-alanyl-D-glutamate => UDP-N-acetylmuramoyl-L-alanyl-gamma-D-glutamyl-L-lysine. ATP + UDP-N-acetylmuramoyl-L-alanyl-D-glutamate + L-Lysine <=> ADP + Orthophosphate + UDP-N-acetylmuramoyl-L-alanyl-gamma-D-glutamyl-L-lysine (R02786, EC 6.3.2.7). Catalysed by UDP-N-acetylmuramoyl-L-alanyl-D-glutamate-L-lysine ligase: SAKOR_00936.
- UDP-N-acetylmuramoyl-L-alanyl-gamma-D-glutamyl-L-lysine + D-Alanyl-D-alanine => UDPMurNAc(oyl-L-Ala-D-gamma-Glu-L-Lys-D-Ala-D-Ala). ATP + UDP-N-acetylmuramoyl-L-alanyl-gamma-D-glutamyl-L-lysine + D-Alanyl-D-alanine <=> ADP + Orthophosphate + UDPMurNAc(oyl-L-Ala-D-gamma-Glu-L-Lys-D-Ala-D-Ala) (R04573, EC 6.3.2.10). Catalysed by UDP-N-acetylmuramoyl-tripeptide--D-alanyl-D-alanine ligase: SAKOR_02047.
- UDPMurNAc(oyl-L-Ala-D-gamma-Glu-L-Lys-D-Ala-D-Ala) + di-trans,poly-cis-Undecaprenyl phosphate => MurAc(oyl-L-Ala-D-gamma-Glu-L-Lys-D-Ala-D-Ala)-diphospho-undecaprenol. UDPMurNAc(oyl-L-Ala-D-gamma-Glu-L-Lys-D-Ala-D-Ala) + di-trans,poly-cis-Undecaprenyl phosphate <=> UMP + MurAc(oyl-L-Ala-D-gamma-Glu-L-Lys-D-Ala-D-Ala)-diphospho-undecaprenol (R05629, EC 2.7.8.13). Catalysed by phospho-N-acetylmuramoyl-pentapeptide-transferase: SAKOR_01108.
- MurAc(oyl-L-Ala-D-gamma-Glu-L-Lys-D-Ala-D-Ala)-diphospho-undecaprenol => Undecaprenyl-diphospho-N-acetylmuramoyl-(N-acetylglucosamine)-L-alanyl-gamma-D-glutamyl-L-lysyl-D-alanyl-D-alanine. MurAc(oyl-L-Ala-D-gamma-Glu-L-Lys-D-Ala-D-Ala)-diphospho-undecaprenol + UDP-N-acetyl-alpha-D-glucosamine <=> Undecaprenyl-diphospho-N-acetylmuramoyl-(N-acetylglucosamine)-L-alanyl-gamma-D-glutamyl-L-lysyl-D-alanyl-D-alanine + UDP (R05662, EC 2.4.1.227). Catalysed by UDP-N-acetylglucosamine--N-acetylmuramyl-(pentapeptide) pyrophosphoryl-undecaprenol N-acetylglucosamine transferase: SAKOR_01355.
- Undecaprenyl-diphospho-N-acetylmuramoyl-(N-acetylglucosamine)-L-alanyl-gamma-D-glutamyl-L-lysyl-D-alanyl-D-alanine => Undecaprenyl-diphospho-N-acetylmuramoyl-(N-acetylglucosamine)-L-alanyl-D-isoglutaminyl-L-lysyl-D-alanyl-D-alanine. ATP + Undecaprenyl-diphospho-N-acetylmuramoyl-(N-acetylglucosamine)-L-alanyl-gamma-D-glutamyl-L-lysyl-D-alanyl-D-alanine + Ammonia <=> ADP + Orthophosphate + Undecaprenyl-diphospho-N-acetylmuramoyl-(N-acetylglucosamine)-L-alanyl-D-isoglutaminyl-L-lysyl-D-alanyl-D-alanine (R05030, EC 6.3.5.13). Catalysed by lipid II isoglutaminyl synthase (glutamine-hydrolysing): SAKOR_01850; lipid II isoglutaminyl synthase (glutamine-hydrolysing): SAKOR_01851.
- Undecaprenyl-diphospho-N-acetylmuramoyl-(N-acetylglucosamine)-L-alanyl-D-isoglutaminyl-L-lysyl-D-alanyl-D-alanine => Undecaprenyl-diphospho-N-acetylmuramoyl-(N-acetylglucosamine)-L-alanyl-D-isoglutaminyl-L-lysyl-(glycyl)-D-alanyl-D-alanine. Glycyl-tRNA(Gly) + Undecaprenyl-diphospho-N-acetylmuramoyl-(N-acetylglucosamine)-L-alanyl-D-isoglutaminyl-L-lysyl-D-alanyl-D-alanine <=> tRNA(Gly) + Undecaprenyl-diphospho-N-acetylmuramoyl-(N-acetylglucosamine)-L-alanyl-D-isoglutaminyl-L-lysyl-(glycyl)-D-alanyl-D-alanine (R08776, EC 2.3.2.16). Catalysed by peptidoglycan pentaglycine glycine transferase (the first glycine): SAKOR_02225.
- Undecaprenyl-diphospho-N-acetylmuramoyl-(N-acetylglucosamine)-L-alanyl-D-isoglutaminyl-L-lysyl-(glycyl)-D-alanyl-D-alanine => Undecaprenyl-diphospho-N-acetylmuramoyl-(N-acetylglucosamine)-L-alanyl-D-isoglutaminyl-L-lysyl-(glycyl)3-D-alanyl-D-alanine. 2 Glycyl-tRNA(Gly) + Undecaprenyl-diphospho-N-acetylmuramoyl-(N-acetylglucosamine)-L-alanyl-D-isoglutaminyl-L-lysyl-(glycyl)-D-alanyl-D-alanine <=> 2 tRNA(Gly) + Undecaprenyl-diphospho-N-acetylmuramoyl-(N-acetylglucosamine)-L-alanyl-D-isoglutaminyl-L-lysyl-(glycyl)3-D-alanyl-D-alanine (R08777, EC 2.3.2.17). Catalysed by peptidoglycan pentaglycine glycine transferase (the second and third glycine): SAKOR_01311.
- Undecaprenyl-diphospho-N-acetylmuramoyl-(N-acetylglucosamine)-L-alanyl-D-isoglutaminyl-L-lysyl-(glycyl)3-D-alanyl-D-alanine => Undecaprenyl-diphospho-N-acetylmuramoyl-(N-acetylglucosamine)-L-alanyl-D-isoglutaminyl-L-lysyl-(glycyl)5-D-alanyl-D-alanine. 2 Glycyl-tRNA(Gly) + Undecaprenyl-diphospho-N-acetylmuramoyl-(N-acetylglucosamine)-L-alanyl-D-isoglutaminyl-L-lysyl-(glycyl)3-D-alanyl-D-alanine <=> 2 tRNA(Gly) + Undecaprenyl-diphospho-N-acetylmuramoyl-(N-acetylglucosamine)-L-alanyl-D-isoglutaminyl-L-lysyl-(glycyl)5-D-alanyl-D-alanine (R08778, EC 2.3.2.18). Catalysed by peptidoglycan pentaglycine glycine transferase (the fourth and fifth glycine): SAKOR_01312.
- UDP-N-acetylmuramoyl-L-alanyl-gamma-D-glutamyl-meso-2,6-diaminopimelate + D-Alanyl-D-alanine => UDP-N-acetylmuramoyl-L-alanyl-D-glutamyl-6-carboxy-L-lysyl-D-alanyl-D-alanine. ATP + UDP-N-acetylmuramoyl-L-alanyl-gamma-D-glutamyl-meso-2,6-diaminopimelate + D-Alanyl-D-alanine <=> ADP + Orthophosphate + UDP-N-acetylmuramoyl-L-alanyl-D-glutamyl-6-carboxy-L-lysyl-D-alanyl-D-alanine (R04617, EC 6.3.2.10). Catalysed by UDP-N-acetylmuramoyl-tripeptide--D-alanyl-D-alanine ligase: SAKOR_02047.
- UDP-N-acetylmuramoyl-L-alanyl-D-glutamyl-6-carboxy-L-lysyl-D-alanyl-D-alanine + di-trans,poly-cis-Undecaprenyl phosphate => Undecaprenyl-diphospho-N-acetylmuramoyl-L-alanyl-D-glutamyl-meso-2,6-diaminopimeloyl-D-alanyl-D-alanine. UDP-N-acetylmuramoyl-L-alanyl-D-glutamyl-6-carboxy-L-lysyl-D-alanyl-D-alanine + di-trans,poly-cis-Undecaprenyl phosphate <=> UMP + Undecaprenyl-diphospho-N-acetylmuramoyl-L-alanyl-D-glutamyl-meso-2,6-diaminopimeloyl-D-alanyl-D-alanine (R05630, EC 2.7.8.13). Catalysed by phospho-N-acetylmuramoyl-pentapeptide-transferase: SAKOR_01108.
- Undecaprenyl-diphospho-N-acetylmuramoyl-L-alanyl-D-glutamyl-meso-2,6-diaminopimeloyl-D-alanyl-D-alanine => Undecaprenyl-diphospho-N-acetylmuramoyl-(N-acetylglucosamine)-L-alanyl-D-glutamyl-meso-2,6-diaminopimeloyl-D-alanyl-D-alanine. Undecaprenyl-diphospho-N-acetylmuramoyl-L-alanyl-D-glutamyl-meso-2,6-diaminopimeloyl-D-alanyl-D-alanine + UDP-N-acetyl-alpha-D-glucosamine <=> Undecaprenyl-diphospho-N-acetylmuramoyl-(N-acetylglucosamine)-L-alanyl-D-glutamyl-meso-2,6-diaminopimeloyl-D-alanyl-D-alanine + UDP (R05032, EC 2.4.1.227). Catalysed by UDP-N-acetylglucosamine--N-acetylmuramyl-(pentapeptide) pyrophosphoryl-undecaprenol N-acetylglucosamine transferase: SAKOR_01355.
- UDP-N-acetyl-3-(1-carboxyvinyl)-D-glucosamine => UDP-N-acetylmuramate. UDP-N-acetylmuramate + NADP+ <=> UDP-N-acetyl-3-(1-carboxyvinyl)-D-glucosamine + NADPH + H+ (R03192, EC 1.3.1.98). Catalysed by UDP-N-acetylmuramate dehydrogenase: SAKOR_00740.
- D-Alanine <=> D-Alanyl-D-alanine. ATP + 2 D-Alanine <=> ADP + Orthophosphate + D-Alanyl-D-alanine (R01150, EC 6.3.2.4). Catalysed by D-alanine-D-alanine ligase: SAKOR_02048.
- di-trans,poly-cis-Undecaprenol => di-trans,poly-cis-Undecaprenyl phosphate. ATP + di-trans,poly-cis-Undecaprenol <=> ADP + di-trans,poly-cis-Undecaprenyl phosphate (R05626, EC 2.7.1.66). Catalysed by undecaprenol kinase: SAKOR_01516.
- trans,trans-Farnesyl diphosphate => di-trans,poly-cis-Undecaprenyl diphosphate. trans,trans-Farnesyl diphosphate + 8 Isopentenyl diphosphate <=> di-trans,poly-cis-Undecaprenyl diphosphate + 8 Diphosphate (R06447, EC 2.5.1.31). Catalysed by undecaprenyl diphosphate synthase: SAKOR_01188.
- di-trans,poly-cis-Undecaprenyl diphosphate => di-trans,poly-cis-Undecaprenyl phosphate. di-trans,poly-cis-Undecaprenyl diphosphate + H2O <=> di-trans,poly-cis-Undecaprenyl phosphate + Orthophosphate (R05627, EC 3.6.1.27). Catalysed by undecaprenyl-diphosphatase: SAKOR_00680.

Other genes on the map:
- SAKOR_01392: Multimodular transpeptidase-transglycosylase [K05366; EC 2.4.99.28, 3.4.16.4]
- SAKOR_01035: Cell division protein ftsW [K03588; EC 2.4.99.28]
- SAKOR_02049: Rod shape-determining protein rodA [K05837; EC 2.4.99.28]
- SAKOR_00636: D-alanyl-D-alanine serine-type carboxypeptidase [K07258; EC 3.4.16.4]
- SAKOR_01671: Penicillin-binding protein [K12551; EC 2.4.99.28]
- SAKOR_01830: Penicillin-binding protein [K04478; EC 2.4.99.28]
- SAKOR_01107: Division specific D,D-transpeptidase [K12552; EC 3.4.-.-]
- SAKOR_01499: Penicillin binding protein transpeptidase [K12553; EC 3.4.-.-]
- SAKOR_00039: Penicillin-binding protein MecA [K02545; EC 3.4.16.4]
